Path2Models BMID000000140349: Lysine degradation
Organism: Neisseria meningitidis (strain alpha14)
2 reactions and 2 genes.
The model assigns no subsystems; reactions are grouped by the KEGG pathway of their KEGG reaction, so a group may be only a fragment of its pathway. Arrows are two-way because the pipeline did not curate directions.

1. 2-Oxoadipate:lipoamde 2-oxidoreductase(decarboxylating and acceptor-succinylating), EC 1.2.4.2
   2 H(+) + 2-oxoadipate(2-) + Enzyme N6-(lipoyl)lysine <-> CO(2) + [Dihydrolipoyllysine-residue succinyltransferase] S-glutaryldihydrolipoyllysine  (intracellular)
   Genes: NMO_0851

2. Glutaryl-CoA:dihydrolipoamide S-succinyltransferase, EC 2.3.1.61
   dihydrolipoylprotein + glutaryl-CoA(5-) <-> CoA + [Dihydrolipoyllysine-residue succinyltransferase] S-glutaryldihydrolipoyllysine  (intracellular)
   Genes: NMO_0852